Glycerophospholipid metabolism in Escherichia coli str. K-12 substr. MG1655 (part 2 of 2)
Subsystem of iML976 (RamanLab/minRerouting), a genome-scale metabolic model of Escherichia coli str. K-12 substr. MG1655. It holds 211 reactions and 18 genes.
The model file names no subsystems; reactions are grouped by the subsystem or pathway that their identifiers have in BiGG, VMH, KEGG or MetaCyc, so a group may be only a fragment of its pathway.

- 2-Acyl-sn-glycero-3-phosphoglycerol (n-C16:0) + H2O -> Glycerophosphoglycerol + H+ + Hexadecanoate (n-C16:0) in the cytosol. Lysophospholipase L2 (2-acylglycerophosphoglycerol, n-C16:0), encoded by pldB.
- 2-Acyl-sn-glycero-3-phosphoglycerol (n-C16:1) + H2O -> Glycerophosphoglycerol + H+ + Hexadecenoate (n-C16:1) in the cytosol. Lysophospholipase L2 (2-acylglycerophosphoglycerol, n-C16:1), encoded by pldB.
- 2-Acyl-sn-glycero-3-phosphoglycerol (n-C18:0) + H2O -> Glycerophosphoglycerol + H+ + Octadecanoate (n-C18:0) in the cytosol. Lysophospholipase L2 (2-acylglycerophosphoglycerol, n-C18:0), encoded by pldB.
- 2-Acyl-sn-glycero-3-phosphoglycerol (n-C18:1) + H2O -> Glycerophosphoglycerol + H+ + Octadecenoate (n-C18:1) in the cytosol. Lysophospholipase L2 (2-acylglycerophosphoglycerol, n-C18:1), encoded by pldB.
- H2O + Phosphatidylglycerophosphate (didodecanoyl, n-C12:0) -> Phosphatidylglycerol (didodecanoyl, n-C12:0) + Phosphate in the cytosol. Phosphatidylglycerol phosphate phosphatase (n-C14:0) (EC 3.1.3.27), encoded by pgpA or pgpB.
- H2O + Phosphatidylglycerophosphate (didodecanoyl, n-C12:0) -> Phosphatidylglycerol (didodecanoyl, n-C12:0) + Phosphate in the periplasm. Phosphatidylglycerol phosphate phosphatase (periplasm, n-C14:0) (EC 3.1.3.27), encoded by pgpA or pgpB.
- 2 Phosphatidylglycerol (didodecanoyl, n-C12:0) <-> Cardiolipin (tetradodecanoyl, n-C12:0) + Glycerol in the periplasm. Cardiolipin synthase (periplasmic, n-C12:0), encoded by clsB or clsA.
- Cardiolipin (tetradodecanoyl, n-C12:0) + H2O -> H+ + 1,2-didodecanoyl-sn-glycerol 3-phosphate + Phosphatidylglycerol (didodecanoyl, n-C12:0) in the periplasm. Cardiolipin hydrolase (periplasm, n-C12:0), no gene assigned.
- H2O + 1,2-didodecanoyl-sn-glycerol 3-phosphate -> 1,2-Diacyl-sn-glycerol (didodecanoyl, n-C12:0) + Phosphate in the periplasm. Phosphatidate phosphatase (periplasmic, n-C12:0), encoded by pgpB.
- H2O + 1,2-didodecanoyl-sn-glycerol 3-phosphate -> 2-dodecanoyl-sn-glycerol 3-phosphate + Dodecanoate (n-C12:0) in the periplasm. Phospholipase A1 (phosphatidate, n-C12:0) (periplasm) (EC 3.1.1.32), encoded by pldA.
- H2O + 1,2-didodecanoyl-sn-glycerol 3-phosphate -> 1-dodecanoyl-sn-glycerol 3-phosphate + Dodecanoate (n-C12:0) + H+ in the periplasm. Phospholipase A2 (phosphatidate, n-C12:0) (periplasm) (EC 3.1.1.4), encoded by pldA.
- 1-dodecanoyl-sn-glycerol 3-phosphate + H2O -> Dodecanoate (n-C12:0) + Glycerol 3-phosphate + H+ in the periplasm. Lysophospholipase L1 (2-acylglycerophosphotidate, n-C12:0) (periplasm) (EC 3.1.1.5), encoded by tesA.
- H2O + Phosphatidylglycerol (didodecanoyl, n-C12:0) -> 2-Acyl-sn-glycero-3-phosphoglycerol (n-C12:0) + Dodecanoate (n-C12:0) + H+ in the periplasm. Phospholipase A1 (phosphatidylglycerol, n-C12:0) (periplasm), encoded by pldA.
- H2O + Phosphatidylglycerol (didodecanoyl, n-C12:0) -> 1-Acyl-sn-glycero-3-phosphoglycerol (n-C12:0) + Dodecanoate (n-C12:0) + H+ in the periplasm. Phospholipase A2 (phosphatidylglycerol, n-C12:0) (periplasm), encoded by pldA.
- 1-Acyl-sn-glycero-3-phosphoglycerol (n-C12:0) + H2O -> Dodecanoate (n-C12:0) + Glycerophosphoglycerol + H+ in the periplasm. Lysophospholipase L1 (2-acylglycerophosphoglycerol, n-C12:0) (periplasm), encoded by tesA.
- Glycerophosphoglycerol + H2O -> Glycerol 3-phosphate + Glycerol + H+ in the periplasm. Glycerophosphodiester phosphodiesterase (Glycerophosphoglycerol) (EC 3.1.4.46), encoded by glpQ.
- 2 Phosphatidylglycerol (ditetradecanoyl, n-C14:0) <-> Cardiolipin (tetratetradecanoyl, n-C14:0) + Glycerol in the periplasm. Cardiolipin synthase (periplasmic, n-C14:0), encoded by clsA or clsB.
- Cardiolipin (tetratetradecanoyl, n-C14:0) + H2O -> H+ + 1,2-ditetradecanoyl-sn-glycerol 3-phosphate + Phosphatidylglycerol (ditetradecanoyl, n-C14:0) in the periplasm. Cardiolipin hydrolase (periplasm, n-C14:0), no gene assigned.
- H2O + 1,2-ditetradecanoyl-sn-glycerol 3-phosphate -> 1,2-Diacyl-sn-glycerol (ditetradecanoyl, n-C14:0) + Phosphate in the periplasm. Phosphatidate phosphatase (periplasmic, n-C14:0), encoded by pgpB.
- H2O + 1,2-ditetradecanoyl-sn-glycerol 3-phosphate -> 2-tetradecanoyl-sn-glycerol 3-phosphate + Tetradecanoate (n-C14:0) in the periplasm. Phospholipase A1 (phosphatidate, n-C14:0) (periplasm) (EC 3.1.1.32), encoded by pldA.
- H2O + 1,2-ditetradecanoyl-sn-glycerol 3-phosphate -> 1-tetradecanoyl-sn-glycerol 3-phosphate + H+ + Tetradecanoate (n-C14:0) in the periplasm. Phospholipase A2 (phosphatidate, n-C14:0) (periplasm) (EC 3.1.1.4), encoded by pldA.
- 1-tetradecanoyl-sn-glycerol 3-phosphate + H2O -> Glycerol 3-phosphate + H+ + Tetradecanoate (n-C14:0) in the periplasm. Lysophospholipase L1 (2-acylglycerophosphotidate, n-C14:0) (periplasm) (EC 3.1.1.5), encoded by tesA.
- H2O + Phosphatidylglycerol (ditetradecanoyl, n-C14:0) -> 2-Acyl-sn-glycero-3-phosphoglycerol (n-C14:0) + H+ + Tetradecanoate (n-C14:0) in the periplasm. Phospholipase A1 (phosphatidylglycerol, n-C14:0) (periplasm), encoded by pldA.
- H2O + Phosphatidylglycerol (ditetradecanoyl, n-C14:0) -> 1-Acyl-sn-glycero-3-phosphoglycerol (n-C14:0) + H+ + Tetradecanoate (n-C14:0) in the periplasm. Phospholipase A2 (phosphatidylglycerol, n-C14:0) (periplasm), encoded by pldA.
- 1-Acyl-sn-glycero-3-phosphoglycerol (n-C14:0) + H2O -> Glycerophosphoglycerol + H+ + Tetradecanoate (n-C14:0) in the periplasm. Lysophospholipase L1 (2-acylglycerophosphoglycerol, n-C14:0) (periplasm), encoded by tesA.
- 2 Phosphatidylglycerol (ditetradec-7-enoyl, n-C14:1) <-> Cardiolipin (tetratetradec-7-enoyl, n-C14:1) + Glycerol in the periplasm. Cardiolipin synthase (periplasmic, n-C14:1), encoded by clsA or clsB.
- Cardiolipin (tetratetradec-7-enoyl, n-C14:1) + H2O -> H+ + 1,2-ditetradec-7-enoyl-sn-glycerol 3-phosphate + Phosphatidylglycerol (ditetradec-7-enoyl, n-C14:1) in the periplasm. Cardiolipin hydrolase (periplasm, n-C14:1), no gene assigned.
- H2O + 1,2-ditetradec-7-enoyl-sn-glycerol 3-phosphate -> 1,2-Diacyl-sn-glycerol (ditetradec-7-enoyl, n-C14:1) + Phosphate in the periplasm. Phosphatidate phosphatase (periplasmic, n-C14:1), encoded by pgpB.
- H2O + 1,2-ditetradec-7-enoyl-sn-glycerol 3-phosphate -> 2-tetradec-7-enoyl-sn-glycerol 3-phosphate + Tetradecenoate (n-C14:1) in the periplasm. Phospholipase A1 (phosphatidate, n-C14:1) (periplasm) (EC 3.1.1.32), encoded by pldA.
- H2O + 1,2-ditetradec-7-enoyl-sn-glycerol 3-phosphate -> 1-tetradec-7-enoyl-sn-glycerol 3-phosphate + H+ + Tetradecenoate (n-C14:1) in the periplasm. Phospholipase A2 (phosphatidate, n-C14:1) (periplasm) (EC 3.1.1.4), encoded by pldA.
- 1-tetradec-7-enoyl-sn-glycerol 3-phosphate + H2O -> Glycerol 3-phosphate + H+ + Tetradecenoate (n-C14:1) in the periplasm. Lysophospholipase L1 (2-acylglycerophosphotidate, n-C14:1) (periplasm) (EC 3.1.1.5), encoded by tesA.
- H2O + Phosphatidylglycerol (ditetradec-7-enoyl, n-C14:1) -> 2-Acyl-sn-glycero-3-phosphoglycerol (n-C14:1) + H+ + Tetradecenoate (n-C14:1) in the periplasm. Phospholipase A1 (phosphatidylglycerol, n-C14:1) (periplasm), encoded by pldA.
- H2O + Phosphatidylglycerol (ditetradec-7-enoyl, n-C14:1) -> 1-Acyl-sn-glycero-3-phosphoglycerol (n-C14:1) + H+ + Tetradecenoate (n-C14:1) in the periplasm. Phospholipase A2 (phosphatidylglycerol, n-C14:1) (periplasm), encoded by pldA.
- 1-Acyl-sn-glycero-3-phosphoglycerol (n-C14:1) + H2O -> Glycerophosphoglycerol + H+ + Tetradecenoate (n-C14:1) in the periplasm. Lysophospholipase L1 (2-acylglycerophosphoglycerol, n-C14:1) (periplasm), encoded by tesA.
- 2 Phosphatidylglycerol (dihexadecanoyl, n-C16:0) <-> Cardiolipin (tetrahexadecanoyl, n-C16:0) + Glycerol in the periplasm. Cardiolipin synthase (periplasmic, n-C16:0), encoded by clsB or clsA.
- Cardiolipin (tetrahexadecanoyl, n-C16:0) + H2O -> H+ + 1,2-dihexadecanoyl-sn-glycerol 3-phosphate + Phosphatidylglycerol (dihexadecanoyl, n-C16:0) in the periplasm. Cardiolipin hydrolase (periplasm, n-C16:0), no gene assigned.
- H2O + 1,2-dihexadecanoyl-sn-glycerol 3-phosphate -> 1,2-Diacyl-sn-glycerol (dihexadecanoyl, n-C16:0) + Phosphate in the periplasm. Phosphatidate phosphatase (periplasmic, n-C16:0) (EC 3.1.3.4), encoded by pgpB.
- H2O + 1,2-dihexadecanoyl-sn-glycerol 3-phosphate -> 2-hexadecanoyl-sn-glycerol 3-phosphate + Hexadecanoate (n-C16:0) in the periplasm. Phospholipase A1 (phosphatidate, n-C16:0) (periplasm) (EC 3.1.1.32), encoded by pldA.
- H2O + 1,2-dihexadecanoyl-sn-glycerol 3-phosphate -> 1-hexadecanoyl-sn-glycerol 3-phosphate + H+ + Hexadecanoate (n-C16:0) in the periplasm. Phospholipase A2 (phosphatidate, n-C16:0) (periplasm) (EC 3.1.1.4), encoded by pldA.
- 1-hexadecanoyl-sn-glycerol 3-phosphate + H2O -> Glycerol 3-phosphate + H+ + Hexadecanoate (n-C16:0) in the periplasm. Lysophospholipase L1 (2-acylglycerophosphotidate, n-C16:0) (periplasm) (EC 3.1.1.5), encoded by tesA.
- H2O + Phosphatidylglycerol (dihexadecanoyl, n-C16:0) -> 2-Acyl-sn-glycero-3-phosphoglycerol (n-C16:0) + H+ + Hexadecanoate (n-C16:0) in the periplasm. Phospholipase A1 (phosphatidylglycerol, n-C16:0) (periplasm), encoded by pldA.
- H2O + Phosphatidylglycerol (dihexadecanoyl, n-C16:0) -> 1-Acyl-sn-glycero-3-phosphoglycerol (n-C16:0) + H+ + Hexadecanoate (n-C16:0) in the periplasm. Phospholipase A2 (phosphatidylglycerol, n-C16:0) (periplasm), encoded by pldA.
- 1-Acyl-sn-glycero-3-phosphoglycerol (n-C16:0) + H2O -> Glycerophosphoglycerol + H+ + Hexadecanoate (n-C16:0) in the periplasm. Lysophospholipase L1 (2-acylglycerophosphoglycerol, n-C16:0) (periplasm), encoded by tesA.
- 2 Phosphatidylglycerol (dihexadec-9-enoyl, n-C16:1) <-> Cardiolipin (tetrahexadec-9-enoyl, n-C16:1) + Glycerol in the periplasm. Cardiolipin synthase (periplasmic, n-C16:1), encoded by clsA or clsB.
- Cardiolipin (tetrahexadec-9-enoyl, n-C16:1) + H2O -> H+ + 1,2-dihexadec-9-enoyl-sn-glycerol 3-phosphate + Phosphatidylglycerol (dihexadec-9-enoyl, n-C16:1) in the periplasm. Cardiolipin hydrolase (periplasm, n-C16:1), no gene assigned.
- H2O + 1,2-dihexadec-9-enoyl-sn-glycerol 3-phosphate -> 1,2-Diacyl-sn-glycerol (dihexadec-9-enoyl, n-C16:1) + Phosphate in the periplasm. Phosphatidate phosphatase (periplasmic, n-C16:1), encoded by pgpB.
- H2O + 1,2-dihexadec-9-enoyl-sn-glycerol 3-phosphate -> 2-hexadec-9-enoyl-sn-glycerol 3-phosphate + Hexadecenoate (n-C16:1) in the periplasm. Phospholipase A1 (phosphatidate, n-C16:1) (periplasm), encoded by pldA.
- H2O + 1,2-dihexadec-9-enoyl-sn-glycerol 3-phosphate -> 1-hexadec-9-enoyl-sn-glycerol 3-phosphate + H+ + Hexadecenoate (n-C16:1) in the periplasm. Phospholipase A2 (phosphatidate, n-C16:1) (periplasm), encoded by pldA.
- 1-hexadec-9-enoyl-sn-glycerol 3-phosphate + H2O -> Glycerol 3-phosphate + H+ + Hexadecenoate (n-C16:1) in the periplasm. Lysophospholipase L1 (2-acylglycerophosphotidate, n-C16:1) (periplasm), encoded by tesA.
- H2O + Phosphatidylglycerol (dihexadec-9-enoyl, n-C16:1) -> 2-Acyl-sn-glycero-3-phosphoglycerol (n-C16:1) + H+ + Hexadecenoate (n-C16:1) in the periplasm. Phospholipase A1 (phosphatidylglycerol, n-C16:1) (periplasm), encoded by pldA.
- H2O + Phosphatidylglycerol (dihexadec-9-enoyl, n-C16:1) -> 1-Acyl-sn-glycero-3-phosphoglycerol (n-C16:1) + H+ + Hexadecenoate (n-C16:1) in the periplasm. Phospholipase A2 (phosphatidylglycerol, n-C16:1) (periplasm), encoded by pldA.
- 1-Acyl-sn-glycero-3-phosphoglycerol (n-C16:1) + H2O -> Glycerophosphoglycerol + H+ + Hexadecenoate (n-C16:1) in the periplasm. Lysophospholipase L1 (2-acylglycerophosphoglycerol, n-C16:1) (periplasm), encoded by tesA.
- 2 Phosphatidylglycerol (dioctadecanoyl, n-C18:0) <-> Cardiolipin (tetraoctadecanoyl, n-C18:0) + Glycerol in the periplasm. Cardiolipin synthase (periplasmic, n-C18:0), encoded by clsA or clsB.
- Cardiolipin (tetraoctadecanoyl, n-C18:0) + H2O -> H+ + 1,2-dioctadecanoyl-sn-glycerol 3-phosphate + Phosphatidylglycerol (dioctadecanoyl, n-C18:0) in the periplasm. Cardiolipin hydrolase (periplasm, n-C18:0), no gene assigned.
- H2O + 1,2-dioctadecanoyl-sn-glycerol 3-phosphate -> 1,2-Diacyl-sn-glycerol (dioctadecanoyl, n-C18:0) + Phosphate in the periplasm. Phosphatidate phosphatase (periplasmic, n-C18:0), encoded by pgpB.
- H2O + 1,2-dioctadecanoyl-sn-glycerol 3-phosphate -> 2-octadecanoyl-sn-glycerol 3-phosphate + Octadecanoate (n-C18:0) in the periplasm. Phospholipase A1 (phosphatidate, n-C18:0) (periplasm) (EC 3.1.1.32), encoded by pldA.
- H2O + 1,2-dioctadecanoyl-sn-glycerol 3-phosphate -> 1-octadecanoyl-sn-glycerol 3-phosphate + H+ + Octadecanoate (n-C18:0) in the periplasm. Phospholipase A2 (phosphatidate, n-C18:0) (periplasm) (EC 3.1.1.4), encoded by pldA.
- 1-octadecanoyl-sn-glycerol 3-phosphate + H2O -> Glycerol 3-phosphate + H+ + Octadecanoate (n-C18:0) in the periplasm. Lysophospholipase L1 (2-acylglycerophosphotidate, n-C18:0) (periplasm) (EC 3.1.1.5), encoded by tesA.
- H2O + Phosphatidylglycerol (dioctadecanoyl, n-C18:0) -> 2-Acyl-sn-glycero-3-phosphoglycerol (n-C18:0) + H+ + Octadecanoate (n-C18:0) in the periplasm. Phospholipase A1 (phosphatidylglycerol, n-C18:0) (periplasm), encoded by pldA.
- H2O + Phosphatidylglycerol (dioctadecanoyl, n-C18:0) -> 1-Acyl-sn-glycero-3-phosphoglycerol (n-C18:0) + H+ + Octadecanoate (n-C18:0) in the periplasm. Phospholipase A2 (phosphatidylglycerol, n-C18:0) (periplasm), encoded by pldA.
- 1-Acyl-sn-glycero-3-phosphoglycerol (n-C18:0) + H2O -> Glycerophosphoglycerol + H+ + Octadecanoate (n-C18:0) in the periplasm. Lysophospholipase L1 (2-acylglycerophosphoglycerol, n-C18:0) (periplasm), encoded by tesA.
- 2 Phosphatidylglycerol (dioctadec-11-enoyl, n-C18:1) <-> Cardiolipin (tetraoctadec-11-enoyl, n-C18:1) + Glycerol in the periplasm. Cardiolipin synthase (periplasmic, n-C18:1), encoded by clsA or clsB.
- Cardiolipin (tetraoctadec-11-enoyl, n-C18:1) + H2O -> H+ + 1,2-dioctadec-11-enoyl-sn-glycerol 3-phosphate + Phosphatidylglycerol (dioctadec-11-enoyl, n-C18:1) in the periplasm. Cardiolipin hydrolase (periplasm, n-C18:1), no gene assigned.
- H2O + 1,2-dioctadec-11-enoyl-sn-glycerol 3-phosphate -> 1,2-Diacyl-sn-glycerol (dioctadec-11-enoyl, n-C18:1) + Phosphate in the periplasm. Phosphatidate phosphatase (periplasmic, n-C18:1), encoded by pgpB.
- H2O + 1,2-dioctadec-11-enoyl-sn-glycerol 3-phosphate -> 2-octadec-11-enoyl-sn-glycerol 3-phosphate + Octadecenoate (n-C18:1) in the periplasm. Phospholipase A1 (phosphatidate, n-C18:1) (periplasm), encoded by pldA.
- H2O + 1,2-dioctadec-11-enoyl-sn-glycerol 3-phosphate -> 1-octadec-11-enoyl-sn-glycerol 3-phosphate + H+ + Octadecenoate (n-C18:1) in the periplasm. Phospholipase A2 (phosphatidate, n-C18:1) (periplasm), encoded by pldA.
- 1-octadec-11-enoyl-sn-glycerol 3-phosphate + H2O -> Glycerol 3-phosphate + H+ + Octadecenoate (n-C18:1) in the periplasm. Lysophospholipase L1 (2-acylglycerophosphotidate, n-C18:1) (periplasm), encoded by tesA.
- H2O + Phosphatidylglycerol (dioctadec-11-enoyl, n-C18:1) -> 2-Acyl-sn-glycero-3-phosphoglycerol (n-C18:1) + H+ + Octadecenoate (n-C18:1) in the periplasm. Phospholipase A1 (phosphatidylglycerol, n-C18:1) (periplasm), encoded by pldA.
- H2O + Phosphatidylglycerol (dioctadec-11-enoyl, n-C18:1) -> 1-Acyl-sn-glycero-3-phosphoglycerol (n-C18:1) + H+ + Octadecenoate (n-C18:1) in the periplasm. Phospholipase A2 (phosphatidylglycerol, n-C18:1) (periplasm), encoded by pldA.
- 1-Acyl-sn-glycero-3-phosphoglycerol (n-C18:1) + H2O -> Glycerophosphoglycerol + H+ + Octadecenoate (n-C18:1) in the periplasm. Lysophospholipase L1 (2-acylglycerophosphoglycerol, n-C18:1) (periplasm), encoded by tesA.
- H2O + Phosphatidylglycerophosphate (ditetradecanoyl, n-C14:0) -> Phosphatidylglycerol (ditetradecanoyl, n-C14:0) + Phosphate in the cytosol. Phosphatidylglycerol phosphate phosphatase (n-C14:0), encoded by pgpA or pgpB.
- H2O + Phosphatidylglycerophosphate (ditetradecanoyl, n-C14:0) -> Phosphatidylglycerol (ditetradecanoyl, n-C14:0) + Phosphate in the periplasm. Phosphatidylglycerol phosphate phosphatase (periplasm, n-C14:0), encoded by pgpA or pgpB.
- H2O + Phosphatidylglycerophosphate (ditetradec-7-enoyl, n-C14:1) -> Phosphatidylglycerol (ditetradec-7-enoyl, n-C14:1) + Phosphate in the cytosol. Phosphatidylglycerol phosphate phosphatase (n-C14:1), encoded by pgpA or pgpB.
- H2O + Phosphatidylglycerophosphate (ditetradec-7-enoyl, n-C14:1) -> Phosphatidylglycerol (ditetradec-7-enoyl, n-C14:1) + Phosphate in the periplasm. Phosphatidylglycerol phosphate phosphatase (periplasm, n-C14:1), encoded by pgpA or pgpB.
- H2O + Phosphatidylglycerophosphate (dihexadecanoyl, n-C16:0) -> Phosphatidylglycerol (dihexadecanoyl, n-C16:0) + Phosphate in the cytosol. Phosphatidylglycerol phosphate phosphatase (n-C16:0) (EC 3.1.3.27), encoded by pgpA or pgpB.
- H2O + Phosphatidylglycerophosphate (dihexadecanoyl, n-C16:0) -> Phosphatidylglycerol (dihexadecanoyl, n-C16:0) + Phosphate in the periplasm. Phosphatidylglycerol phosphate phosphatase (periplasm, n-C16:0) (EC 3.1.3.27), encoded by pgpA or pgpB.
- H2O + Phosphatidylglycerophosphate (dihexadec-9-enoyl, n-C16:1) -> Phosphatidylglycerol (dihexadec-9-enoyl, n-C16:1) + Phosphate in the cytosol. Phosphatidylglycerol phosphate phosphatase (n-C16:1) (EC 3.1.3.27), encoded by pgpA or pgpB.
- H2O + Phosphatidylglycerophosphate (dihexadec-9-enoyl, n-C16:1) -> Phosphatidylglycerol (dihexadec-9-enoyl, n-C16:1) + Phosphate in the periplasm. Phosphatidylglycerol phosphate phosphatase (periplasm, n-C16:1) (EC 3.1.3.27), encoded by pgpA or pgpB.
- H2O + Phosphatidylglycerophosphate (dioctadecanoyl, n-C18:0) -> Phosphatidylglycerol (dioctadecanoyl, n-C18:0) + Phosphate in the cytosol. Phosphatidylglycerol phosphate phosphatase (n-C18:0) (EC 3.1.3.27), encoded by pgpA or pgpB.
- H2O + Phosphatidylglycerophosphate (dioctadecanoyl, n-C18:0) -> Phosphatidylglycerol (dioctadecanoyl, n-C18:0) + Phosphate in the periplasm. Phosphatidylglycerol phosphate phosphatase (periplasm, n-C18:0) (EC 3.1.3.27), encoded by pgpA or pgpB.
- H2O + Phosphatidylglycerophosphate (dioctadec-11-enoyl, n-C18:1) -> Phosphatidylglycerol (dioctadec-11-enoyl, n-C18:1) + Phosphate in the cytosol. Phosphatidylglycerol phosphate phosphatase (n-C18:1) (EC 3.1.3.27), encoded by pgpB or pgpA.
- H2O + Phosphatidylglycerophosphate (dioctadec-11-enoyl, n-C18:1) -> Phosphatidylglycerol (dioctadec-11-enoyl, n-C18:1) + Phosphate in the periplasm. Phosphatidylglycerol phosphate phosphatase (periplasm, n-C18:1) (EC 3.1.3.27), encoded by pgpA or pgpB.
- H2O + Phosphatidylethanolamine (didodecanoyl, n-C12:0) -> 2-Acyl-sn-glycero-3-phosphoethanolamine (n-C12:0) + Dodecanoate (n-C12:0) + H+ in the periplasm. Phospholipase A1 (phosphatidylethanolamine, n-C12:0) (periplasm), encoded by pldA.
- H2O + Phosphatidylethanolamine (ditetradecanoyl, n-C14:0) -> 2-Acyl-sn-glycero-3-phosphoethanolamine (n-C14:0) + H+ + Tetradecanoate (n-C14:0) in the periplasm. Phospholipase A1 (phosphatidylethanolamine, n-C14:0) (periplasm), encoded by pldA.
- H2O + Phosphatidylethanolamine (ditetradec-7-enoyl, n-C14:1) -> 2-Acyl-sn-glycero-3-phosphoethanolamine (n-C14:1) + H+ + Tetradecenoate (n-C14:1) in the periplasm. Phospholipase A1 (phosphatidylethanolamine, n-C14:1) (periplasm), encoded by pldA.
- H2O + Phosphatidylethanolamine (dihexadecanoyl, n-C16:0) -> 2-Acyl-sn-glycero-3-phosphoethanolamine (n-C16:0) + H+ + Hexadecanoate (n-C16:0) in the periplasm. Phospholipase A1 (phosphatidylethanolamine, n-C16:0) (periplasm) (EC 3.1.1.32), encoded by pldA.
- H2O + Phosphatidylethanolamine (dihexadec-9enoyl, n-C16:1) -> 2-Acyl-sn-glycero-3-phosphoethanolamine (n-C16:1) + H+ + Hexadecenoate (n-C16:1) in the periplasm. Phospholipase A1 (phosphatidylethanolamine, n-C16:1) (periplasm), encoded by pldA.
- H2O + Phosphatidylethanolamine (dioctadecanoyl, n-C18:0) -> 2-Acyl-sn-glycero-3-phosphoethanolamine (n-C18:0) + H+ + Octadecanoate (n-C18:0) in the periplasm. Phospholipase A1 (phosphatidylethanolamine, n-C18:0) (periplasm) (EC 3.1.1.32), encoded by pldA.
- H2O + Phosphatidylethanolamine (dioctadec-11-enoyl, n-C18:1) -> 2-Acyl-sn-glycero-3-phosphoethanolamine (n-C18:1) + H+ + Octadecenoate (n-C18:1) in the periplasm. Phospholipase A1 (phosphatidylethanolamine, n-C18:1) (periplasm), encoded by pldA.
- H2O + Phosphatidylethanolamine (didodecanoyl, n-C12:0) -> 1-Acyl-sn-glycero-3-phosphoethanolamine (n-C12:0) + Dodecanoate (n-C12:0) + H+ in the periplasm. Phospholipase A2 (phosphatidylethanolamine, n-C12:0) (periplasm), encoded by pldA.
- 1-Acyl-sn-glycero-3-phosphoethanolamine (n-C12:0) + H2O -> Dodecanoate (n-C12:0) + Sn-Glycero-3-phosphoethanolamine + H+ in the periplasm. Lysophospholipase L1 (2-acylglycerophosphoethanolamine, n-C12:0) (periplasm), encoded by tesA.
- Sn-Glycero-3-phosphoethanolamine + H2O -> Ethanolamine + Glycerol 3-phosphate + H+ in the periplasm. Glycerophosphodiester phosphodiesterase (Glycerophosphoethanolamine) (EC 3.1.4.2, 3.1.4.46), encoded by glpQ.
- H2O + Phosphatidylethanolamine (ditetradecanoyl, n-C14:0) -> 1-Acyl-sn-glycero-3-phosphoethanolamine (n-C14:0) + H+ + Tetradecanoate (n-C14:0) in the periplasm. Phospholipase A2 (phosphatidylethanolamine, n-C14:0) (periplasm), encoded by pldA.
- 1-Acyl-sn-glycero-3-phosphoethanolamine (n-C14:0) + H2O -> Sn-Glycero-3-phosphoethanolamine + H+ + Tetradecanoate (n-C14:0) in the periplasm. Lysophospholipase L1 (2-acylglycerophosphoethanolamine, n-C14:0) (periplasm), encoded by tesA.
- H2O + Phosphatidylethanolamine (ditetradec-7-enoyl, n-C14:1) -> 1-Acyl-sn-glycero-3-phosphoethanolamine (n-C14:1) + H+ + Tetradecenoate (n-C14:1) in the periplasm. Phospholipase A2 (phosphatidylethanolamine, n-C14:1) (periplasm), encoded by pldA.
- 1-Acyl-sn-glycero-3-phosphoethanolamine (n-C14:1) + H2O -> Sn-Glycero-3-phosphoethanolamine + H+ + Tetradecenoate (n-C14:1) in the periplasm. Lysophospholipase L1 (2-acylglycerophosphoethanolamine, n-C14:1) (periplasm), encoded by tesA.
- H2O + Phosphatidylethanolamine (dihexadecanoyl, n-C16:0) -> 1-Acyl-sn-glycero-3-phosphoethanolamine (n-C16:0) + H+ + Hexadecanoate (n-C16:0) in the periplasm. Phospholipase A2 (phosphatidylethanolamine, n-C16:0) (periplasm), encoded by pldA.
- 1-Acyl-sn-glycero-3-phosphoethanolamine (n-C16:0) + H2O -> Sn-Glycero-3-phosphoethanolamine + H+ + Hexadecanoate (n-C16:0) in the periplasm. Lysophospholipase L1 (2-acylglycerophosphoethanolamine, n-C16:0) (periplasm), encoded by tesA.
- H2O + Phosphatidylethanolamine (dihexadec-9enoyl, n-C16:1) -> 1-Acyl-sn-glycero-3-phosphoethanolamine (n-C16:1) + H+ + Hexadecenoate (n-C16:1) in the periplasm. Phospholipase A2 (phosphatidylethanolamine, n-C16:1) (periplasm), encoded by pldA.
- 1-Acyl-sn-glycero-3-phosphoethanolamine (n-C16:1) + H2O -> Sn-Glycero-3-phosphoethanolamine + H+ + Hexadecenoate (n-C16:1) in the periplasm. Lysophospholipase L1 (2-acylglycerophosphoethanolamine, n-C16:1) (periplasm), encoded by tesA.
- H2O + Phosphatidylethanolamine (dioctadecanoyl, n-C18:0) -> 1-Acyl-sn-glycero-3-phosphoethanolamine (n-C18:0) + H+ + Octadecanoate (n-C18:0) in the periplasm. Phospholipase A2 (phosphatidylethanolamine, n-C18:0) (periplasm), encoded by pldA.
- 1-Acyl-sn-glycero-3-phosphoethanolamine (n-C18:0) + H2O -> Sn-Glycero-3-phosphoethanolamine + H+ + Octadecanoate (n-C18:0) in the periplasm. Lysophospholipase L1 (2-acylglycerophosphoethanolamine, n-C18:0) (periplasm), encoded by tesA.
- H2O + Phosphatidylethanolamine (dioctadec-11-enoyl, n-C18:1) -> 1-Acyl-sn-glycero-3-phosphoethanolamine (n-C18:1) + H+ + Octadecenoate (n-C18:1) in the periplasm. Phospholipase A2 (phosphatidylethanolamine, n-C18:1) (periplasm), encoded by pldA.
- 1-Acyl-sn-glycero-3-phosphoethanolamine (n-C18:1) + H2O -> Sn-Glycero-3-phosphoethanolamine + H+ + Octadecenoate (n-C18:1) in the periplasm. Lysophospholipase L1 (2-acylglycerophosphoethanolamine, n-C18:1) (periplasm), encoded by tesA.